TBepi3207 (joshamilton/Hamilton_acI_2017): Glycerophospholipid metabolism
Organism: an organism or community that the file does not name
4 reactions and 2 genes.
The model file names no subsystems; reactions are grouped by the subsystem or pathway that their identifiers have in BiGG, VMH, KEGG or MetaCyc, so a group may be only a fragment of its pathway.

1. sn-Glycero-3-phosphoethanolamine glycerophosphohydrolase (rxn01073_c), EC 3.1.4.2, 3.1.4.46
   Glycerophosphoethanolamine => Glycerol-3-phosphate + Aminoethanol  (cytosol)
   Genes: TBepi3207_CDS_1069

2. sn-Glycerol-3-phosphate:NADP+ 2-oxidoreductase (rxn00612_c), EC 1.1.1.94
   Glycerol-3-phosphate <=> Glycerone-phosphate  (cytosol)
   Genes: TBepi3207_CDS_2038

3. sn-Glycerol-3-phosphate:NAD+ 2-oxidoreductase (rxn00611_c), EC 1.1.1.8, 1.1.1.94
   Glycerol-3-phosphate <=> Glycerone-phosphate  (cytosol)
   Genes: TBepi3207_CDS_2038

4. sn-Glycero-3-phosphocholine glycerophosphohydrolase (rxn00758_c), EC 3.1.4.2, 3.1.4.46
   Glycerophosphocholine => Glycerol-3-phosphate + Choline  (cytosol)
   Genes: TBepi3207_CDS_1069

Genes: TBepi3207_CDS_1069, TBepi3207_CDS_2038